Path2Models BMID000000141480: Primary bile acid biosynthesis
Organism: Bordetella pertussis (strain CS)
4 reactions and 2 genes.
The model assigns no subsystems; reactions are grouped by the KEGG pathway of their KEGG reaction, so a group may be only a fragment of its pathway. Arrows are two-way because the pipeline did not curate directions.

- (25R)-3alpha,7alpha-dihydroxy-5beta-cholestan-26-oyl-CoA(4-) <=> (25S)-3α,7α-dihydroxy-5β-cholestanoyl-CoA in the intracellular. 3alpha,7alpha-dihydroxy-5beta-cholestanoyl-CoA 25-epimerase (EC 5.1.99.4), encoded by BPTD_2063. KEGG R08739.
- (25R)-3alpha,7alpha,12alpha-trihydroxy-5beta-cholestan-26-oyl-CoA(4-) <=> (25S)-3α,7α,12α-trihydroxy-5β-cholestanoyl-CoA in the intracellular. 3alpha,7alpha,12alpha-trihydroxy-5beta-cholestan-26-oyl-CoA 25-epimerase (EC 5.1.99.4), encoded by BPTD_2063. KEGG R08734.
- glycocholate + H2O <=> glycine + cholate in the intracellular. Glycocholate amidohydrolase (EC 3.5.1.24), encoded by BPTD_0460. KEGG R05835.
- H2O + Taurocholate <=> taurine + cholate in the intracellular. Taurocholate amidohydrolase (EC 3.5.1.24), encoded by BPTD_0460. KEGG R02797.